One subsystem of allOutput (diCenzo-GC/S_meliloti_pSymA_swapping), a genome-scale metabolic model of an organism or community that the file does not name: 16 reactions and 48 genes.
The model file names no subsystems; reactions are grouped by the subsystem or pathway that their identifiers have in BiGG, VMH, KEGG or MetaCyc, so a group may be only a fragment of its pathway.

- H2O + O2 + L-Aspartate => H2O2 + NH3 + Oxaloacetate in the cytosol. L-Aspartic acid:oxygen oxidoreductase (deaminating) (EC 1.4.3.16, 1.4.3.2), encoded by smc02599 or (smc02599).
- 2-Oxoglutarate + L-Aspartate <=> L-Glutamate + Oxaloacetate in the cytosol. L-Aspartate:2-oxoglutarate aminotransferase (EC 2.6.1.1), encoded by (smc04326 or smc01578 or smc00294 or smc00387 or smc02262 or Annotated_BL225C.CDS.13334 or smc01969 or smc04386) or ((smc04326 or smc01578 or smc00294 or smc00387 or smc02262 or (smb20039) or smc01969 or smc04386) or (Annotated_BL225C.CDS.12093 or Annotated_BL225C.CDS.11462 or Annotated_BL225C.CDS.11393)).
- NADP + 2 L-Glutamate <=> NADPH + H+ + L-Glutamine + 2-Oxoglutarate in the cytosol. L-Glutamate:NADP+ oxidoreductase (transaminating) (EC 1.4.1.13), encoded by ((smc04026 or smc01814) and smc04028) or (((smc04026 or smc01814) and smc04028)).
- NAD + H2O + L-Glutamate <=> NADH + H+ + NH3 + 2-Oxoglutarate in the cytosol. L-Glutamate:NAD+ oxidoreductase (deaminating) (EC 1.4.1.2, 1.4.1.3, 1.4.1.4), encoded by smc04085 or (smc04085).
- NADP + H2O + L-Glutamate <=> NADPH + H+ + NH3 + 2-Oxoglutarate in the cytosol. L-Glutamate:NADP+ oxidoreductase (deaminating) (EC 1.4.1.3, 1.4.1.4), encoded by Annotated_BL225C.CDS.11061.
- 2-Oxoglutarate + GABA <=> L-Glutamate + 4-Oxobutanoate in the cytosol. 4-Aminobutanoate:2-oxoglutarate aminotransferase (EC 2.6.1.19), encoded by (Annotated_BL225C.CDS.12538 or Annotated_BL225C.CDS.12964) or (((smb21186) or (smb20423))).
- NH3 + ATP + L-Glutamate => H+ + Phosphate + ADP + L-Glutamine in the cytosol. L-Glutamate:ammonia ligase (ADP-forming) (EC 6.3.1.2), encoded by (smc00948 or Annotated_BL225C.CDS.13497 or smc00762 or smc01594 or smc02352) or ((smc00948 or (smb20745) or smc00762 or smc01594 or smc02352)).
- H2O + L-Glutamine => NH3 + L-Glutamate in the cytosol. L-Glutamine amidohydrolase (EC 3.5.1.2, 3.5.1.38, 6.3.5.4), encoded by smc00486 or (smc00486).
- NAD + 2 H2O + 1-Pyrroline-5-carboxylate <=> NADH + H+ + L-Glutamate in the cytosol. L-1-Pyrroline-5-carboxylate:NAD+ oxidoreductase (EC 1.5.1.12), encoded by smc02181 or (smc02181).
- L-Glutamine + D-fructose-6-phosphate <=> L-Glutamate + D-Glucosamine phosphate in the cytosol. L-Glutamine:D-fructose-6-phosphate aminotransferase (hexose (EC 2.6.1.16), encoded by (smc00231) or ((Annotated_BL225C.CDS.11579)).
- H2O + ATP + L-Glutamine + L-Aspartate => PPi + L-Glutamate + AMP + L-Asparagine in the cytosol. L-aspartate:L-glutamine amido-ligase (AMP-forming) (EC 6.3.5.4), encoded by Annotated_BL225C.CDS.13575 or ((smb20652)).
- NADP + H2O + 4-Oxobutanoate => NADPH + 2 H+ + Succinate in the cytosol. Succinate-semialdehyde:NADP+ oxidoreductase (EC 1.2.1.16, 1.2.1.79), encoded by (Annotated_BL225C.CDS.11079 or Annotated_BL225C.CDS.12539 or Annotated_BL225C.CDS.11520 or smc02780 or Annotated_BL225C.CDS.12963 or Annotated_BL225C.CDS.10620) or ((smb21185) or smc02780 or (smb20424)).
- Glyoxalate + L-Alanine <=> Pyruvate + Glycine in the cytosol. L-Alanine:glyoxylate aminotransferase (EC 2.6.1.44), encoded by Annotated_BL225C.CDS.11832 and Annotated_BL225C.CDS.11832.
- NAD + H2O + L-Alanine <=> NADH + H+ + Pyruvate + NH3 in the cytosol. L-Alanine:NAD+ oxidoreductase (deaminating) (EC 1.4.1.1), encoded by smc01169 or (smc01169).
- ATP + L-Aspartate + Citrulline <=> PPi + AMP + L-Argininosuccinate in the cytosol. L-Citrulline:L-aspartate ligase (AMP-forming) (EC 6.3.4.5), encoded by smc03826 or (smc03826).
- L-Argininosuccinate <=> Fumarate + L-Arginine in the cytosol. N-(L-Argininosuccinate) arginie-lyase (EC 4.3.2.1), encoded by (smc00725 or Annotated_BL225C.CDS.12712) or ((smc00725 or (smb21094))).

Genes: smc04026, smc01814, smc04028, smc04085, Annotated_BL225C.CDS.11061, smc00948, Annotated_BL225C.CDS.13497, smc00762, smc01594, smc02352, smb20745, smc00486, smc04326, smc01578, smc00294, smc00387, smc02262, Annotated_BL225C.CDS.13334, smc01969, smc04386, smb20039, Annotated_BL225C.CDS.12093, Annotated_BL225C.CDS.11462, Annotated_BL225C.CDS.11393, smc02599, Annotated_BL225C.CDS.11832, smc01169, Annotated_BL225C.CDS.13575, smb20652, smc02181, Annotated_BL225C.CDS.11079, Annotated_BL225C.CDS.12539, Annotated_BL225C.CDS.11520, smc02780, Annotated_BL225C.CDS.12963, Annotated_BL225C.CDS.10620, smb21185, smb20424, smc00231, Annotated_BL225C.CDS.11579, smc00725, Annotated_BL225C.CDS.12712, smb21094, Annotated_BL225C.CDS.12538, Annotated_BL225C.CDS.12964, smb21186, smb20423, smc03826

Subsystem: Alanine, aspartate and glutamate metabolism